One subsystem of P2_C4 (Mvgnu/glyclact), a genome-scale metabolic model of an organism or community that the file does not name: 11 reactions and 8 genes.
The model file names no subsystems; reactions are grouped by the subsystem or pathway that their identifiers have in BiGG, VMH, KEGG or MetaCyc, so a group may be only a fragment of its pathway.

1. 4 hydroxyphenylacetate 3 monooxygenase FADH2, EC 1.14.14.9
   4-Hydroxyphenylacetate + Flavin adenine dinucleotide reduced + O2 → 3-4-Dihydroxyphenylacetate + Flavin adenine dinucleotide oxidized + H2O  (cytosol)
   Genes: FAMNLECB_01720
   MetaNetX MNXR95018

2. 3 4 dihydroxyphenylacetate 2 3 dioxygenase, EC 1.13.11.15
   3-4-Dihydroxyphenylacetate + O2 → 2-Hydroxy-5-carboxymethylmuconate-Semialdehyde + H+  (cytosol)
   Genes: FAMNLECB_01726
   Rhea 15633, 15634; KEGG R03303; MetaNetX MNXR94835

3. 4 carboxy 2 hydroxymuconate 6 semialdehyde dehydrogenase, EC 1.1.1.312, 1.2.1.60
   2-Hydroxy-5-carboxymethylmuconate-Semialdehyde + H2O + Nicotinamide adenine dinucleotide → 5-Carboxymethyl-2-hydroxymuconate + 2 H+ + Nicotinamide adenine dinucleotide - reduced  (cytosol)
   Genes: FAMNLECB_01727
   Rhea 15681, 15682; KEGG R04418; MetaNetX MNXR94997

4. 5 carboxymethyl 2 hydroxymuconate delta isomerase, EC 5.3.3.10
   5-Carboxymethyl-2-hydroxymuconate → 5-Carboxy-2-oxohept-3-enedioate  (cytosol)
   Genes: FAMNLECB_01725
   KEGG R04379; MetaNetX MNXR142618

5. 5 carboxy 2 oxohept 3 enedioate decarboxylation
   5-Carboxy-2-oxohept-3-enedioate + H+ → 2-Hydroxyhepta-2-4-dienedioate + CO2  (cytosol)
   Genes: FAMNLECB_01728
   MetaNetX MNXR142617

6. 2hh24dd hydratase
   2-Hydroxyhepta-2-4-dienedioate + H2O → 4-Hydroxy-2-ketopimelate  (cytosol)
   Genes: FAMNLECB_01724
   MetaNetX MNXR94799

7. 4h2kpi Lyase, EC 4.1.2.52
   4-Hydroxy-2-ketopimelate → Pyruvate + Succinic semialdehyde  (cytosol)
   Genes: FAMNLECB_01723
   Rhea 25788, 25789; KEGG R01645; MetaNetX MNXR95000

8. 4 hydroxyphenylacetate 3 monooxygenase FADH2, EC 1.14.14.9
   4 Hydroxyphenylacetic acid C8H8O3 + Flavin adenine dinucleotide reduced + O2 → 3-4-Dihydroxyphenylacetate + Flavin adenine dinucleotide oxidized + H2O  (cytosol)
   Genes: FAMNLECB_01720
   Rhea 30595, 30596; MetaNetX MNXR137946

9. 3 4 dihydroxyphenylacetate 2 3 dioxygenase, EC 1.13.11.15
   3-4-Dihydroxyphenylacetate + O2 → 2-Hydroxy-5-carboxymethylmuconate-Semialdehyde + H+  (cytosol)
   Genes: FAMNLECB_01726
   Rhea 15633, 15634; KEGG R03303; MetaNetX MNXR94835

10. 4 hydroxyphenylacetate 3 monooxygenase nadh, EC 1.14.14.9
   4 Hydroxyphenylacetic acid C8H8O3 + H+ + Nicotinamide adenine dinucleotide - reduced + O2 → 3-4-Dihydroxyphenylacetate + H2O + Nicotinamide adenine dinucleotide  (cytosol)
   Genes: FAMNLECB_01719 or FAMNLECB_01720
   Rhea 16681, 16682; KEGG R02698; MetaNetX MNXR137947

11. 4 hydroxyphenylacetate 3 monooxygenase nadh, EC 1.14.14.9
   4-Hydroxyphenylacetate + H+ + Nicotinamide adenine dinucleotide - reduced + O2 → 3-4-Dihydroxyphenylacetate + H2O + Nicotinamide adenine dinucleotide  (cytosol)
   Genes: FAMNLECB_01719 or FAMNLECB_01720 or (FAMNLECB_01719 and FAMNLECB_01720)
   MetaNetX MNXR95019

Genes: FAMNLECB_01724, FAMNLECB_01726, FAMNLECB_01723, FAMNLECB_01720, FAMNLECB_01719, FAMNLECB_01727, FAMNLECB_01725, FAMNLECB_01728

Subsystem: 4 hydroxyphenylacetate catabolism